Methane metabolism in Lacticaseibacillus paracasei
Subsystem of Lactobacillus paracasei strain DPC4536 (Tjmoutinho/Lactobacillus), a genome-scale metabolic model of Lacticaseibacillus paracasei. It holds 4 reactions and 8 genes.
The model file names no subsystems; reactions are grouped by the subsystem or pathway that their identifiers have in BiGG, VMH, KEGG or MetaCyc, so a group may be only a fragment of its pathway.

- D-arabino-6-Phospho-hex-3-ulose ⇌ D-fructose-6-phosphate in the cytosol. D-arabino-hex-3-ulose-6-phosphate isomerase (EC 5.3.1.27), encoded by 1597__SBML_DOTsSBML_DOT__peg_._174 or 1597__SBML_DOTsSBML_DOT__peg_._205.
- ATP + D-fructose-6-phosphate ⇌ ADP + H+ + D-fructose-1,6-bisphosphate in the cytosol. ATP:D-fructose-6-phosphate 1-phosphotransferase (EC 2.7.1.11), encoded by 1597__SBML_DOTsSBML_DOT__peg_._1506 or 1597__SBML_DOTsSBML_DOT__peg_._1257.
- H2O + D-fructose-1,6-bisphosphate → Phosphate + D-fructose-6-phosphate in the cytosol. D-Fructose-1,6-bisphosphate 1-phosphohydrolase (EC 3.1.3.11), encoded by 1597__SBML_DOTsSBML_DOT__peg_._1300 or 1597__SBML_DOTsSBML_DOT__peg_._1258.
- D-fructose-1,6-bisphosphate ⇌ Glycerone-phosphate + Glyceraldehyde3-phosphate in the cytosol. D-fructose-1,6-bisphosphate D-glyceraldehyde-3-phosphate-lyase (glycerone-phosphate-forming) (EC 4.1.2.13), encoded by 1597__SBML_DOTsSBML_DOT__peg_._152 or 1597__SBML_DOTsSBML_DOT__peg_._254.